A KEGG organism pathway
Organism: Burkholderia mallei 23344 (Prokaryotes > Bacteria > Betaproteobacteria > Burkholderia)
The steps and any description are KEGG's general ones. This genome's genes are matched to them by orthology.

[Reactions]
  2,5-Dichloro-carboxymethylenebut-2-en-4-olide => 2,5-Dichloro-4-oxohex-2-enedioate. 2,5-Dichloro-carboxymethylenebut-2-en-4-olide + H2O <=> 2,5-Dichloro-4-oxohex-2-enedioate (R06835, EC 3.1.1.45). Catalysed by carboxymethylenebutenolidase: DM55_3414.
  Chloroacetic acid => Glycolate. Chloroacetic acid + H2O <=> Glycolate + Hydrochloric acid (R05287, EC 3.8.1.2). Catalysed by 2-haloacid dehalogenase: dehII (DM55_240), dehII (DM55_3494).
  cis-2-Chloro-4-carboxymethylenebut-2-en-1,4-olide => 2-Chloromaleylacetate. cis-2-Chloro-4-carboxymethylenebut-2-en-1,4-olide + H2O <=> 2-Chloromaleylacetate (R05511, EC 3.1.1.45). Catalysed by carboxymethylenebutenolidase: DM55_3414.
  trans-4-Carboxymethylenebut-2-en-4-olide => 2-Maleylacetate. trans-4-Carboxymethylenebut-2-en-4-olide + H2O <=> 2-Maleylacetate (R06838, EC 3.1.1.45). Catalysed by carboxymethylenebutenolidase: DM55_3414.
  4-Chlorocatechol => 3-Chloro-cis,cis-muconate. 4-Chlorocatechol + Oxygen <=> 3-Chloro-cis,cis-muconate (R04258, EC 1.13.11.1). Catalysed by catechol 1,2-dioxygenase: catA (DM55_3518).
  cis-4-Carboxymethylenebut-2-en-4-olide => 2-Maleylacetate. cis-4-Carboxymethylenebut-2-en-4-olide + H2O <=> 2-Maleylacetate (R03893, EC 3.1.1.45). Catalysed by carboxymethylenebutenolidase: DM55_3414.
  3-Chloro-cis,cis-muconate => Protoanemonin. 3-Chloro-cis,cis-muconate <=> Protoanemonin + Hydrochloric acid + CO2 (R05390, EC 5.5.1.1). Catalysed by muconate cycloisomerase: DM55_3517.
  Protoanemonin => cis-Acetylacrylate. Protoanemonin + H2O <=> cis-Acetylacrylate (R05510, EC 3.1.1.45). Catalysed by carboxymethylenebutenolidase: DM55_3414.
  Tetrachlorocatechol => Tetrachloro-cis,cis-muconate. Tetrachlorocatechol + Oxygen <=> Tetrachloro-cis,cis-muconate (R09134, EC 1.13.11.1). Catalysed by catechol 1,2-dioxygenase: catA.
  2,3,5-Trichlorodienelactone => 2,3,5-Trichloromaleylacetate. 2,3,5-Trichlorodienelactone + H2O <=> 2,3,5-Trichloromaleylacetate (R09136, EC 3.1.1.45). Catalysed by carboxymethylenebutenolidase: DM55_3414.

This pathway is Chlorocyclohexane and chlorobenzene degradation - Burkholderia mallei 23344.
KEGG pathway bmal00361
Class: Metabolism > Xenobiotics biodegradation and metabolism
